Phenylalanine, tyrosine and tryptophan biosynthesis in Lactobacillus sp. UMNPBX2
Subsystem of Lactobacillus sp. UMNPBX2 (Tjmoutinho/Lactobacillus), a genome-scale metabolic model of Lactobacillus sp. UMNPBX2. It holds 3 reactions and 3 genes.
The model file names no subsystems; reactions are grouped by the subsystem or pathway that their identifiers have in BiGG, VMH, KEGG or MetaCyc, so a group may be only a fragment of its pathway.

1. Shikimate:NADP+ 3-oxidoreductase, EC 1.1.1.25, 1.1.1.282
   NADP + Shikimate ⇌ NADPH + H+ + 3-Dehydroshikimate  (cytosol)
   Genes: 2042045_._3_._peg_._1238

2. L-arogenate:2-oxoglutarate aminotransferase, EC 2.6.1.57, 2.6.1.78
   Oxaloacetate + Pretyrosine ⇌ L-Aspartate + Prephenate  (cytosol)
   Genes: 2042045_._3_._peg_._1731

3. 3-Dehydroquinate hydro-lyase, EC 4.2.1.10
   5-Dehydroquinate → H2O + 3-Dehydroshikimate  (cytosol)
   Genes: 2042045_._3_._peg_._1237